Pathway: Amino sugar and nucleotide sugar metabolism - Chlamydia pecorum W73
KEGG pathway cper00520
Organism: Chlamydia pecorum W73 (Prokaryotes > Bacteria > Chlamydiota > Chlamydia)
Derived from the reference map by orthology, which does not show that the pathway is active here.
Class: Metabolism > Glycan biosynthesis and metabolism

UDP-MurNAc biosynthesis, Fru-6P => UDP-MurNAc (module M00995, complete in this genome):
1) D-Fructose 6-phosphate => D-Glucosamine 6-phosphate. L-Glutamine + D-Fructose 6-phosphate <=> L-Glutamate + D-Glucosamine 6-phosphate (R00768, EC 2.6.1.16). Catalysed by glutamine---fructose-6-phosphate transaminase (isomerizing): glmS (CPE2_0761).
2) D-Glucosamine 6-phosphate <=> alpha-D-Glucosamine 1-phosphate. alpha-D-Glucosamine 1-phosphate <=> D-Glucosamine 6-phosphate (R02060, EC 5.4.2.10). Catalysed by phosphoglucosamine mutase: glmM (CPE2_0762).
3) alpha-D-Glucosamine 1-phosphate => N-Acetyl-alpha-D-glucosamine 1-phosphate. Acetyl-CoA + alpha-D-Glucosamine 1-phosphate <=> CoA + N-Acetyl-alpha-D-glucosamine 1-phosphate (R05332, EC 2.3.1.157). Catalysed by bifunctional UDP-N-acetylglucosamine pyrophosphorylase / glucosamine-1-phosphate N-acetyltransferase: glmU (CPE2_0965).
4) N-Acetyl-alpha-D-glucosamine 1-phosphate => UDP-N-acetyl-alpha-D-glucosamine. UTP + N-Acetyl-alpha-D-glucosamine 1-phosphate <=> Diphosphate + UDP-N-acetyl-alpha-D-glucosamine (R00416, EC 2.7.7.23). Catalysed by UDP-N-acetylglucosamine/UDP-N-acetylgalactosamine diphosphorylase: CPE2_0870; bifunctional UDP-N-acetylglucosamine pyrophosphorylase / glucosamine-1-phosphate N-acetyltransferase: glmU.
5) UDP-N-acetyl-alpha-D-glucosamine => UDP-N-acetyl-3-(1-carboxyvinyl)-D-glucosamine. Phosphoenolpyruvate + UDP-N-acetyl-alpha-D-glucosamine <=> UDP-N-acetyl-3-(1-carboxyvinyl)-D-glucosamine + Orthophosphate (R00660, EC 2.5.1.7). Catalysed by UDP-N-acetylglucosamine 1-carboxyvinyltransferase: murA (CPE2_0176).
6) UDP-N-acetyl-3-(1-carboxyvinyl)-D-glucosamine => UDP-N-acetylmuramate. UDP-N-acetylmuramate + NAD+ <=> UDP-N-acetyl-3-(1-carboxyvinyl)-D-glucosamine + NADH + H+ (R03191, EC 1.3.1.98). Catalysed by UDP-N-acetylmuramate dehydrogenase: murB (CPE2_0745). Alternatively: UDP-N-acetylmuramate + NADP+ <=> UDP-N-acetyl-3-(1-carboxyvinyl)-D-glucosamine + NADPH + H+ (R03192, EC 1.3.1.98). Catalysed by UDP-N-acetylmuramate dehydrogenase: murB.

Further reactions:
* N-Acetyl-alpha-D-galactosamine 1-phosphate <=> UDP-N-acetyl-D-galactosamine. UTP + N-Acetyl-alpha-D-galactosamine 1-phosphate <=> Diphosphate + UDP-N-acetyl-D-galactosamine (R10183, EC 2.7.7.83). Catalysed by UDP-N-acetylglucosamine/UDP-N-acetylgalactosamine diphosphorylase: CPE2_0870.
* D-Mannose 6-phosphate <=> D-Mannose 1-phosphate (R01818, EC 5.4.2.8). Catalysed by phosphomannomutase: CPE2_0335.
* alpha-D-Glucose 6-phosphate <=> beta-D-Fructose 6-phosphate (R02740, EC 5.3.1.9). Catalysed by glucose-6-phosphate isomerase: pgi (CPE2_0705).
* alpha-D-Glucose 6-phosphate <=> D-Fructose 6-phosphate (R13199, EC 5.3.1.9). Catalysed by glucose-6-phosphate isomerase: pgi.
* D-Glucose 1-phosphate <=> ADP-glucose. ATP + D-Glucose 1-phosphate <=> Diphosphate + ADP-glucose (R00948, EC 2.7.7.27). Catalysed by glucose-1-phosphate adenylyltransferase: glgC (CPE2_0138).

Modules complete in this genome:
* UDP-GlcNAc biosynthesis, prokaryotes, Fru-6P => UDP-GlcNAc (M00909)
* UDP-MurNAc biosynthesis, Fru-6P => UDP-MurNAc (M00995)
